gapfilled_cpd00028_c0 (C-CoMP-STC/GEM-mit1002): Reactions with no subsystem (part 1 of 2)
Organism: an organism or community that the file does not name
316 reactions and 235 genes.

reaction | equation | compartment | EC | gene rule | PMID
FACOAL160(ISO) | ATP + CoA + fa6 -> PPi + AMP + fa6coa | cytosol | 6.2.1.3 | 2502 or 3251 or 2279 or 2454 or 744 or 2455 or 781 | -
isohexadecanoyl-glycerol-3-phosphate O-acyltransferase | Glycerol-3-phosphate + fa6coa -> CoA + 1-isohexadecanoyl-sn-glycerol 3-phosphate | cytosol | 2.3.1.15 | 3918 | -
[Acyl-carrier-protein] acetyltransferase | CoA + Myristoyl-ACP <-> Myristoyl-CoA + ACP | cytosol | - | 1663 | -
myristoyl-CoA hydrolase | H2O + Myristoyl-CoA -> CoA + H+ + Myristic acid | cytosol | 3.1.2.2 | 1938 | -
Lysophospholipase L2 (2-acylglycerophosphoethanolamine, n-C14:0) | H2O + 2-Acyl-sn-glycero-3-phosphoethanolamine tetradecanoyl <-> H+ + Glycerophosphoethanolamine + Myristic acid | cytosol | 3.1.1.5 | 465 or 1262 or 2939 | -
Lysophospholipase L1 (2-acylglycerophosphoethanolamine, n-C16:1) (periplasm) | H2O + 1-Acyl-sn-glycero-3-phosphoethanolamine hexadec-9-enoyl <-> H+ + Glycerophosphoethanolamine + hexadecenoate | cytosol | 3.1.1.5 | 465 or 1262 or 2939 | -
Lysophospholipase L2 (2-acylglycerophosphoethanolamine, n-C12:0) | H2O + 2-Acyl-sn-glycero-3-phosphoethanolamine dodecanoyl <-> H+ + Glycerophosphoethanolamine + ddca | cytosol | 3.1.1.5 | 465 or 1262 or 2939 | -
Lysophospholipase L1 (2-acylglycerophosphoethanolamine, n-C18:1) (periplasm) | H2O + L-2-Lysophosphatidylethanolamine <-> H+ + Glycerophosphoethanolamine + octadecenoate | cytosol | 3.1.1.5 | 465 or 1262 or 2939 | -
Lysophospholipase L2 (2-acylglycerophosphoethanolamine, n-C16:0) | H2O + 2-Acyl-sn-glycero-3-phosphoethanolamine (n-C16:0) <-> H+ + Palmitate + Glycerophosphoethanolamine | cytosol | 3.1.1.5 | 465 or 1262 or 2939 | -
Lysophospholipase L1 (2-acylglycerophosphotidate, n-C16:0) (periplasm) | H2O + 1-hexadecanoyl-sn-glycerol 3-phosphate <-> 2 H+ + Glycerol-3-phosphate + Palmitate | cytosol | 3.1.1.5 | 465 or 1262 or 2939 | -
isopentadecanoyl-CDPdiacylglycerol:sn-glycerol-3-phosphate 3-phosphatidyltransferase | Glycerol-3-phosphate + CDP-1,2-diisopentadecanoylglycerol <-> CMP + Diisopentadecanoylphosphatidylglycerophosphate | cytosol | 2.7.8.5 | 2069 | -
isopentadecanoyl-Phosphatidylglycerophosphate phosphohydrolase | H2O + Diisopentadecanoylphosphatidylglycerophosphate -> Phosphate + H+ + Diisopentadecanoylphosphatidylglycerol | cytosol | 3.1.3.27 | 2604 | -
anteisopentadecanoyl-glycerol-3-phosphate O-acyltransferase | Glycerol-3-phosphate + fa4coa -> CoA + 1-anteisopentadecanoyl-sn-glycerol 3-phosphate | cytosol | 2.3.1.15 | 3918 | -
isoheptadecanoyl-glycerol-3-phosphate O-acyltransferase | Glycerol-3-phosphate + fa11coa -> CoA + 1-isoheptadecanoyl-sn-glycerol 3-phosphate | cytosol | 2.3.1.15 | 3918 | -
Lysophospholipase L2 (2-acylglycerophosphotidate, n-C12:0) | H2O + 2-dodecanoyl-sn-glycerol 3-phosphate <-> 2 H+ + Glycerol-3-phosphate + ddca | cytosol | 3.1.1.5 | 465 or 1262 or 2939 | -
Lysophospholipase L1 (2-acylglycerophosphotidate, n-C12:0) (periplasm) | H2O + 1-dodecanoyl-sn-glycerol 3-phosphate <-> H+ + Glycerol-3-phosphate + ddca | cytosol | 3.1.1.5 | 465 or 1262 or 2939 | -
Lysophospholipase L2 (2-acylglycerophosphotidate, n-C18:1) | H2O + 2-octadec-11-enoyl-sn-glycerol 3-phosphate <-> 2 H+ + Glycerol-3-phosphate + octadecenoate | cytosol | 3.1.1.5 | 465 or 1262 or 2939 | -
Lysophospholipase L1 (2-acylglycerophosphotidate, n-C18:1) (periplasm) | H2O + 1-octadec-11-enoyl-sn-glycerol 3-phosphate <-> 2 H+ + Glycerol-3-phosphate + octadecenoate | cytosol | 3.1.1.5 | 465 or 1262 or 2939 | -
anteisopentadecanoyl-CDPdiacylglycerol:sn-glycerol-3-phosphate 3-phosphatidyltransferase | Glycerol-3-phosphate + CDP-1,2-dianteisopentadecanoylglycerol <-> CMP + Dianteisopentadecanoylphosphatidylglycerophosphate | cytosol | 2.7.8.5 | 2069 | -
anteisopentadecanoyl-Phosphatidylglycerophosphate phosphohydrolase | H2O + Dianteisopentadecanoylphosphatidylglycerophosphate -> Phosphate + H+ + Dianteisopentadecanoylphosphatidylglycerol | cytosol | 3.1.3.27 | 2604 | -
glycerol-3-phosphate acyltransferase (C18:0) | H+ + Glycerol-3-phosphate + Octadecanoyl-ACP -> ACP + 1-octadecanoyl-sn-glycerol 3-phosphate | cytosol | 2.3.1.15 | 3918 | -
stearyl-ACP:[acyl-carrier-protein] transferase | CoA + H+ + Octodecanoyl-ACP <-> strcoa + ACP | cytosol | 2.3.1.3 | 1663 | -
acyl-[acyl-carrier-protein] synthetase  (n-C16:1) | ATP + ACP + hexadecenoate -> PPi + AMP + 2 H+ + Hexadecenoyl-ACP | cytosol | 6.2.1.20 | 1665 | -
glycerol-3-phosphate acyltransferase (C16:1) | 2 H+ + Glycerol-3-phosphate + Hexadecenoyl-ACP -> ACP + 1-hexadec-9-enoyl-sn-glycerol 3-phosphate | cytosol | 2.3.1.15 | 3918 | -
laurate-[acyl-carrier-protein] ligase | ATP + ddca + ACP -> PPi + AMP + H+ + Dodecanoyl-ACP | cytosol | 6.2.1.20 | 1665 | -
glycerol-3-phosphate acyltransferase (C12:0) | Glycerol-3-phosphate + Dodecanoyl-ACP -> ACP + 1-dodecanoyl-sn-glycerol 3-phosphate | cytosol | 2.3.1.15 | 3918 or 1665 | -
acyl-[acyl-carrier-protein] synthetase  (n-C14:1) | ATP + ACP + tetradecenoate -> PPi + AMP + 2 H+ + Tetradecenoyl-ACP | cytosol | 6.2.1.20 | 1665 | -
glycerol-3-phosphate acyltransferase (C14:1) | 2 H+ + Glycerol-3-phosphate + Tetradecenoyl-ACP -> ACP + 1-tetradec-7-enoyl-sn-glycerol 3-phosphate | cytosol | 2.3.1.15 | 1665 or 3918 | -
GramNegativeBiomass | 0.031 DNA + 0.563 Protein + 0.21 mRNA + 0.00280458 CoA + 0.00280458 ACP + 0.00280458 NAD + 0.00280458 NADP + 0.00280458 K+ + 0.00280458 Mg + 0.00280458 fe3 + 0.00280458 Ca2+ + 0.00280458 Cl- + 0.00280458 Co2+ + 0.00280458 Cu2+ + 0.00280458 FAD + 0.00280458 Fe2+ + 0.00280458 Mn2+ + 0.00280458 Sulfate + 0.00280458 Zn2+ + 0.00280458 Pyridoxal phosphate + 0.00280458 Riboflavin + 0.00280458 S-Adenosyl-L-methionine + 0.00280458 10-Formyltetrahydrofolate + 0.00280458 Tetrahydrofolate + 0.00280458 5-Methyltetrahydrofolate + 0.00280458 GSH + 0.00280458 Heme + 0.00280458 Siroheme + 0.00280458 Spermidine + 0.00280458 Putrescine + 0.00280458 TPP + 0.00280458 Ubiquinone-8 + 0.00280458 2-Demethylmenaquinone 8 + 0.00280458 Menaquinone 8 + 0.00280458 Calomide + 0.00280458 BIOT + 0.00280458 UDP-N-acetylglucosamine + 0.00280458 FMN + 0.0311018 Stearoylcardiolipin (B. subtilis) + 0.0311018 Phosphatidylglycerol dioctadecanoyl + 0.0311018 phosphatidylethanolamine dioctadecanoyl + 0.0250024 core oligosaccharide lipid A + 0.0250024 Bactoprenyl diphosphate + 0.0250024 Peptidoglycan polymer (n subunits) + 40 ATP + 40 H2O -> 0.00280458 apo-ACP + 39.9972 Phosphate + 0.00280458 Dimethylbenzimidazole + 0.00280458 Cobinamide + 0.0250024 Peptidoglycan polymer (n-1 subunits) + 40 ADP + 40 H+ + Biomass | cytosol | - | - | -
Peptidoglycan subunit synthesis | Undecaprenyl-diphospho-N-acetylmuramoyl--N-acetylglucosamine-L-ala-D-glu-meso-2-6-diaminopimeloyl-D-ala-D-ala + Peptidoglycan polymer (n-1 subunits) <-> Bactoprenyl diphosphate + Peptidoglycan polymer (n subunits) | cytosol | - | 392 or 438 | -
Lysophospholipase L1 (2-acylglycerophosphotidate, n-C14:1) (periplasm) | H2O + 1-tetradec-7-enoyl-sn-glycerol 3-phosphate -> 2 H+ + Glycerol-3-phosphate + tetradecenoate | cytosol | 3.1.1.5 | 465 or 1262 or 2939 | -
Phosphatidylglycerol synthase (n-C16:0) | Glycerol-3-phosphate + CDP-1,2-dihexadecanoylglycerol <-> CMP + Phosphatidylglycerophosphate dihexadecanoyl | cytosol | 2.7.8.5 | 2069 | -
phosphatidylglycerol phosphate phosphatase (n-C16:0) | H2O + Phosphatidylglycerophosphate dihexadecanoyl -> Phosphate + H+ + Phosphatidylglycerol dihexadecanoyl | cytosol | 3.1.3.27 | 2604 | -
apolipoprotein N-acyltransferase (phosphatidylglycerol, periplasm) | applipoprotein + Phosphatidylglycerol dihexadecanoyl <-> H+ + Lipoprotein + 2-Acyl-sn-glycero-3-phosphoglycerol hexadecanoyl | cytosol | - | 1423 | -
apolipoprotein N-acyltransferase (phosphatidylethanolamine, periplasm) | applipoprotein + phosphatidylethanolamine dihexadecanoyl <-> H+ + Lipoprotein + 2-Acyl-sn-glycero-3-phosphoethanolamine (n-C16:0) | cytosol | - | 1423 | -
Lysophospholipase L2 (2-acylglycerophosphoglycerol, n-C16:0) | H2O + 2-Acyl-sn-glycero-3-phosphoglycerol hexadecanoyl <-> H+ + Palmitate + Glycerophosphoglycerol | cytosol | 3.1.1.5 | 465 or 1262 or 2939 | -
Lysophospholipase L2 (2-acylglycerophosphotidate, n-C16:0) | H2O + 2-hexadecanoyl-sn-glycerol 3-phosphate <-> 2 H+ + Glycerol-3-phosphate + Palmitate | cytosol | 3.1.1.5 | 465 or 1262 or 2939 | -
Phosphatidylglycerol synthase (n-C18:1) | Glycerol-3-phosphate + CDP-1,2-dioctadec-11-enoylglycerol <-> CMP + Phosphatidylglycerophosphate dioctadec-11-enoyl | cytosol | 2.7.8.5 | 2069 | -
phosphatidylglycerol phosphate phosphatase (n-C18:1) | H2O + Phosphatidylglycerophosphate dioctadec-11-enoyl -> Phosphate + H+ + Phosphatidylglycerol dioctadec-11-enoyl | cytosol | 3.1.3.27 | 2604 | -
Lysophospholipase L2 (2-acylglycerophosphotidate, n-C18:0) | H2O + 2-octadecanoyl-sn-glycerol 3-phosphate <-> 2 H+ + Glycerol-3-phosphate + ocdca | cytosol | 3.1.1.5 | 465 or 1262 or 2939 | -
isopentadecanoyl-glycerol-3-phosphate O-acyltransferase | Glycerol-3-phosphate + fa3coa -> CoA + 1-isopentadecanoyl-sn-glycerol 3-phosphate | cytosol | 2.3.1.15 | 3918 | -
Lysophospholipase L1 (2-acylglycerophosphotidate, n-C18:0) (periplasm) | H2O + 1-octadecanoyl-sn-glycerol 3-phosphate <-> H+ + Glycerol-3-phosphate + ocdca | cytosol | 3.1.1.5 | 465 or 1262 or 2939 | -
isohexadecanoyl-CDPdiacylglycerol:sn-glycerol-3-phosphate 3-phosphatidyltransferase | Glycerol-3-phosphate + CDP-1,2-diisohexadecanoylglycerol <-> CMP + Diisohexadecanoylphosphatidylglycerophosphate | cytosol | 2.7.8.5 | 2069 | -
isohexadecanoyl-Phosphatidylglycerophosphate phosphohydrolase | H2O + Diisohexadecanoylphosphatidylglycerophosphate -> Phosphate + H+ + Diisohexadecanoylphosphatidylglycerol | cytosol | 3.1.3.27 | 2604 | -
Lysophospholipase L2 (2-acylglycerophosphotidate, n-C16:1) | H2O + 2-hexadec-9-enoyl-sn-glycerol 3-phosphate <-> 2 H+ + Glycerol-3-phosphate + hexadecenoate | cytosol | 3.1.1.5 | 465 or 1262 or 2939 | -
glycerol-3-phosphate dehydrogenase (menaquinone-8) | Glycerol-3-phosphate + Menaquinone 8 -> Glycerone-phosphate + Menaquinol 8 | cytosol | 1.1.99.5 | 193 | -
Glycerone phosphate phosphohydrolase (alkaline optimum) | H2O + Glycerone-phosphate -> Phosphate + Glycerone | cytosol | 3.1.3.1, 3.1.3.2 | 2338 or 2948 or 2731 | -
fumarate reductase | Fumarate + Menaquinol 8 <-> Succinate + Menaquinone 8 | cytosol | 1.3.99.1 | 1866 and 1865 | -
fumarate reductase | Fumarate + 2-Demethylmenaquinol 8 <-> Succinate + 2-Demethylmenaquinone 8 | cytosol | 1.3.99.1 | 1866 and 1865 | -
quinone reductase | NADH + H+ + 2-Demethylmenaquinone 8 -> NAD + 2-Demethylmenaquinol 8 | cytosol | 1.6.5.2, 1.6.5.3 | 3764 | -
NADH dehydrogenase (menaquinone-8 & 0 protons) | NADH + H+ + Menaquinone 8 -> NAD + Menaquinol 8 | cytosol | 1.6.5.3 | 3764 | -
dihydroorotic acid (menaquinone-8) | S-Dihydroorotate + Menaquinone 8 -> Orotate + Menaquinol 8 | cytosol | 1.3.3.1 | 1954 | -
L-Lactate dehydrogenase (menaquinone) | L-Lactate + Menaquinone 8 -> Pyruvate + Menaquinol 8 | cytosol | 1.1.2.3 | 3189 or 3602 or 3221 | -
UTP:pyruvate 2-O-phosphotransferase | Pyruvate + UTP -> UDP + Phosphoenolpyruvate + H+ | cytosol | 2.7.1.40 | 2326 | -
CTP:pyruvate 2-O-phosphotransferase | Pyruvate + CTP -> Phosphoenolpyruvate + H+ + CDP | cytosol | 2.7.1.40 | 2326 | -
Phosphatidylglycerol synthase (n-C18:0) | Glycerol-3-phosphate + CDP-1,2-dioctadecanoylglycerol <-> CMP + Phosphatidylglycerophosphate dioctadecanoyl | cytosol | 2.7.8.5 | 2069 | -
phosphatidylglycerol phosphate phosphatase (n-C18:0) | H2O + Phosphatidylglycerophosphate dioctadecanoyl -> Phosphate + H+ + Phosphatidylglycerol dioctadecanoyl | cytosol | 3.1.3.27 | 2604 | -
glycerol-3-phosphate acyltransferase (C14:0) | Glycerol-3-phosphate + Myristoyl-ACP -> ACP + 1-tetradecanoyl-sn-glycerol 3-phosphate | cytosol | 2.3.1.15 | 3918 | -
1-tetradecanoyl-sn-glycerol 3-phosphate O-acyltransferase (n-C14:0) | H+ + Myristoyl-ACP + 1-tetradecanoyl-sn-glycerol 3-phosphate -> ACP + 1,2-ditetradecanoyl-sn-glycerol 3-phosphate | cytosol | 2.3.1.51 | 3084 | -
CDP-diacylglycerol synthetase (n-C14:0) | CTP + 1,2-ditetradecanoyl-sn-glycerol 3-phosphate -> PPi + H+ + CDP-1,2-ditetradecanoylglycerol | cytosol | 2.7.7.41 | 983 | -
Phosphatidylserine syntase (n-C14:0) | L-Serine + CDP-1,2-ditetradecanoylglycerol -> CMP + 2 H+ + phosphatidylserine ditetradecanoyl | cytosol | 2.7.8.8 | 2578 | -
Phosphatidylserine decarboxylase (n-C14:0) | 2 H+ + phosphatidylserine ditetradecanoyl -> CO2 + phosphatidylethanolamine ditetradecanoyl | cytosol | 4.1.1.65 | 480 | -
Phosphatidylglycerol synthase (n-C14:0) | Glycerol-3-phosphate + CDP-1,2-ditetradecanoylglycerol <-> CMP + Phosphatidylglycerophosphate ditetradecanoyl | cytosol | 2.7.8.5 | 2069 | -
phosphatidylglycerol phosphate phosphatase (n-C14:0) | H2O + Phosphatidylglycerophosphate ditetradecanoyl -> Phosphate + H+ + Phosphatidylglycerol ditetradecanoyl | cytosol | 3.1.3.27 | 2604 | -
Lysophospholipase L1 (2-acylglycerophosphotidate, n-C14:0) (periplasm) | H2O + 1-tetradecanoyl-sn-glycerol 3-phosphate <-> H+ + Glycerol-3-phosphate + Myristic acid | cytosol | 3.1.1.5 | 465 or 1262 or 2939 | -
isotetradecanoyl-glycerol-3-phosphate O-acyltransferase | Glycerol-3-phosphate + fa1coa -> CoA + 1-isotetradecanoyl-sn-glycerol 3-phosphate | cytosol | 2.3.1.15 | 3918 | -
myristoyl-glycerol-3-phosphate O-acyltransferase | Glycerol-3-phosphate + Myristoyl-CoA -> CoA + 1-tetradecanoyl-sn-glycerol 3-phosphate | cytosol | 2.3.1.15 | 3918 | -
glycerol-3-phosphate acyltransferase (C18:1) | 2 H+ + Glycerol-3-phosphate + Octadecenoyl-ACP -> ACP + 1-octadec-11-enoyl-sn-glycerol 3-phosphate | cytosol | 2.3.1.15 | 3918 | -
1-octadec-7-enoyl-sn-glycerol 3-phosphate O-acyltransferase (n-C18:1) | H+ + Octadecenoyl-ACP + 1-octadec-11-enoyl-sn-glycerol 3-phosphate -> ACP + 1,2-dioctadec-11-enoyl-sn-glycerol 3-phosphate | cytosol | 2.3.1.51 | 3084 | -
diacylglycerol kinase (n-C18:1) | ATP + 1,2-Diacyl-sn-glycerol dioctadec-11-enoyl <-> ADP + 1,2-dioctadec-11-enoyl-sn-glycerol 3-phosphate | cytosol | 2.7.1.107 | 2042 or 292 | -
CDP-diacylglycerol synthetase (n-C18:1) | CTP + 1,2-dioctadec-11-enoyl-sn-glycerol 3-phosphate -> PPi + H+ + CDP-1,2-dioctadec-11-enoylglycerol | cytosol | 2.7.7.41 | 983 | -
Phosphatidylserine syntase (n-C18:1) | L-Serine + CDP-1,2-dioctadec-11-enoylglycerol -> CMP + 2 H+ + phosphatidylserine dioctadec-11-enoyl | cytosol | 2.7.8.8 | 2578 | -
Phosphatidylserine decarboxylase (n-C18:1) | 2 H+ + phosphatidylserine dioctadec-11-enoyl -> CO2 + phosphatidylethanolamine dioctadec-11-enoyl | cytosol | 4.1.1.65 | 480 | -
Phosphatidylglycerol synthase (n-C14:1) | Glycerol-3-phosphate + CDP-1,2-ditetradec-7-enoylglycerol <-> CMP + Phosphatidylglycerophosphate ditetradec-7-enoyl | cytosol | 2.7.8.5 | 2069 | -
phosphatidylglycerol phosphate phosphatase (n-C14:1) | H2O + Phosphatidylglycerophosphate ditetradec-7-enoyl -> Phosphate + H+ + Phosphatidylglycerol ditetradec-7-enoyl | cytosol | 3.1.3.27 | 2604 | -
Lysophospholipase L2 (2-acylglycerophosphotidate, n-C14:0) | H2O + 2-tetradecanoyl-sn-glycerol 3-phosphate <-> 2 H+ + Glycerol-3-phosphate + Myristic acid | cytosol | 3.1.1.5 | 465 or 1262 or 2939 | -
Glycerophosphodiester phosphodiesterase (Glycerophosphoserine) | H2O + Glycerophosphoserine <-> L-Serine + H+ + Glycerol-3-phosphate | cytosol | 3.1.4.46 | 478 | -
isohexadecanoyl-CDPdiacylglycerol-serine O-phosphatidyltransferase | L-Serine + CDP-1,2-diisohexadecanoylglycerol -> CMP + 2 H+ + Diisohexadecanoylphosphatidylserine | cytosol | 2.7.8.8 | 2578 | -
isohexadecanoyl-phosphatidylserine decarboxylase | 2 H+ + Diisohexadecanoylphosphatidylserine -> CO2 + Diisohexadecanoylphosphatidylethanolamine | cytosol | 4.1.1.65 | 480 | -
isotetradecanoyl-CDPdiacylglycerol-serine O-phosphatidyltransferase | L-Serine + CDP-1,2-diisotetradecanoylglycerol -> CMP + 2 H+ + Diisotetradecanoylphosphatidylserine | cytosol | 2.7.8.8 | 2578 | -
isotetradecanoyl-phosphatidylserine decarboxylase | 2 H+ + Diisotetradecanoylphosphatidylserine -> CO2 + Diisotetradecanoylphosphatidylethanolamine | cytosol | 4.1.1.65 | 480 | -
Phosphatidylserine syntase (n-C16:1) | L-Serine + CDP-1,2-dihexadec-9-enoylglycerol -> CMP + 2 H+ + phosphatidylserine dihexadec-9-enoyl | cytosol | 2.7.8.8 | 2578 | -
Phosphatidylserine decarboxylase (n-C16:1) | 2 H+ + phosphatidylserine dihexadec-9-enoyl -> CO2 + phosphatidylethanolamine dihexadec-9enoyl | cytosol | 4.1.1.65 | 480 | -
anteisopentadecanoyl-CDPdiacylglycerol-serine O-phosphatidyltransferase | L-Serine + CDP-1,2-dianteisopentadecanoylglycerol -> CMP + 2 H+ + Dianteisopentadecanoylphosphatidylserine | cytosol | 2.7.8.8 | 2578 | -
anteisopentadecanoyl-phosphatidylserine decarboxylase | 2 H+ + Dianteisopentadecanoylphosphatidylserine -> CO2 + Dianteisopentadecanoylphosphatidylethanolamine | cytosol | 4.1.1.65 | 480 | -
anteisoheptadecanoyl-CDPdiacylglycerol-serine O-phosphatidyltransferase | L-Serine + CDP-1,2-dianteisoheptadecanoylglycerol -> CMP + 2 H+ + Dianteisoheptadecanoylphosphatidylserine | cytosol | 2.7.8.8 | 2578 | -
anteisoheptadecanoyl-phosphatidylserine decarboxylase | 2 H+ + Dianteisoheptadecanoylphosphatidylserine -> CO2 + Dianteisoheptadecanoylphosphatidylethanolamine | cytosol | 4.1.1.65 | 480 | -
Phosphatidylserine syntase (n-C18:0) | L-Serine + CDP-1,2-dioctadecanoylglycerol -> CMP + 2 H+ + phosphatidylserine dioctadecanoyl | cytosol | 2.7.8.8 | 2578 | -
Phosphatidylserine decarboxylase (n-C18:0) | 2 H+ + phosphatidylserine dioctadecanoyl -> CO2 + phosphatidylethanolamine dioctadecanoyl | cytosol | 4.1.1.65 | 480 | -
Phosphatidylserine syntase (n-C12:0) | L-Serine + CDP-1,2-didodecanoylglycerol -> CMP + 2 H+ + phosphatidylserine didodecanoyl | cytosol | 2.7.8.8 | 2578 | -
Phosphatidylserine decarboxylase (n-C12:0) | 2 H+ + phosphatidylserine didodecanoyl -> CO2 + phosphatidylethanolamine didodecanoyl | cytosol | 4.1.1.65 | 480 | -
isopentadecanoyl-CDPdiacylglycerol-serine O-phosphatidyltransferase | L-Serine + CDP-1,2-diisopentadecanoylglycerol -> CMP + 2 H+ + Diisopentadecanoylphosphatidylserine | cytosol | 2.7.8.8 | 2578 | -
isopentadecanoyl-phosphatidylserine decarboxylase | 2 H+ + Diisopentadecanoylphosphatidylserine -> CO2 + Diisopentadecanoylphosphatidylethanolamine | cytosol | 4.1.1.65 | 480 | -
isoheptadecanoyl-CDPdiacylglycerol-serine O-phosphatidyltransferase | L-Serine + CDP-1,2-diisoheptadecanoylglycerol -> CMP + 2 H+ + Diisoheptadecanoylphosphatidylserine | cytosol | 2.7.8.8 | 2578 | -
isoheptadecanoyl-phosphatidylserine decarboxylase | 2 H+ + Diisoheptadecanoylphosphatidylserine -> CO2 + Diisoheptadecanoylphosphatidylethanolamine | cytosol | 4.1.1.65 | 480 | -
Phosphatidylserine syntase (n-C14:1) | L-Serine + CDP-1,2-ditetradec-7-enoylglycerol -> CMP + 2 H+ + phosphatidylserine ditetradec-7-enoyl | cytosol | 2.7.8.8 | 2578 | -
Phosphatidylserine decarboxylase (n-C14:1) | 2 H+ + phosphatidylserine ditetradec-7-enoyl -> CO2 + phosphatidylethanolamine ditetradec-7-enoyl | cytosol | 4.1.1.65 | 480 | -
Phosphatidylserine syntase (n-C16:0) | L-Serine + CDP-1,2-dihexadecanoylglycerol -> CMP + 2 H+ + phosphatidylserine dihexadecanoyl | cytosol | 2.7.8.8 | 2578 | -
Phosphatidylserine decarboxylase (n-C16:0) | 2 H+ + phosphatidylserine dihexadecanoyl -> CO2 + phosphatidylethanolamine dihexadecanoyl | cytosol | 4.1.1.65 | 480 | -
Protein synthesis (B. subtilis) | 0.388589 L-Glutamate + 0.904338 Glycine + 0.759012 L-Alanine + 0.506271 L-Lysine + 0.356206 L-Aspartate + 0.437557 L-Arginine + 0.388589 L-Glutamine + 0.318295 L-Serine + 0.226677 L-Methionine + 0.0837204 L-Tryptophan + 0.274066 L-Phenylalanine + 0.21404 L-Tyrosine + 0.135058 L-Cysteine + 0.665814 L-Leucine + 0.140587 L-Histidine + 0.326983 L-Proline + 0.356206 L-Asparagine + 0.624744 L-Valine + 0.374372 L-Threonine + 0.428869 L-Isoleucine <-> Protein + 7.91 H2O | cytosol | - | (2689 and 1182 and 2406 and 5 and 3696 and 2415 and 3614 and 369 and 561 and 3474 and 3476 and 978 and 716 and 3479 and 1541 and 1538 and 3471 and 793 and 1289 and 373 and 1660 and 1540 and 370 and 365 and 792 and 366 and 3090 and 3045 and 1159 and 3482 and 4011 and 3695 and 424 and 368 and 3480 and 2652 and 3473 and 1271 and 367 and 1780 and 51 and 1100 and 372 and 18 and 2655 and 375 and 1268 and 3615 and 3477 and 6 and 1327 and 3478 and 3697 and 3609 and 1572 and 1702 and 3475 and 3467 and 3469 and 1354 and 3546 and 50 and 3610 and 1571 and 3470 and 371 and 2091 and 374 and 560 and 3481) or 994 or 1445 or 3616 or 3613 | -
anteisoheptadecanoyl-glycerol-3-phosphate O-acyltransferase | Glycerol-3-phosphate + fa12coa -> CoA + 1-anteisoheptadecanoyl-sn-glycerol 3-phosphate | cytosol | 2.3.1.15 | 3918 | -
glycerol-3-phosphate: acyl-coa acyltransferase (16:0) | H+ + Glycerol-3-phosphate + Palmitoyl-CoA -> CoA + 1-hexadecanoyl-sn-glycerol 3-phosphate | cytosol | 2.3.1.15 | 3918 | -
anteisoheptadecanoyl-CDPdiacylglycerol:sn-glycerol-3-phosphate 3-phosphatidyltransferase | Glycerol-3-phosphate + CDP-1,2-dianteisoheptadecanoylglycerol <-> CMP + Dianteisoheptadecanoylphosphatidylglycerophosphate | cytosol | 2.7.8.5 | 2069 | -
anteisoheptadecanoyl-Phosphatidylglycerophosphate phosphohydrolase | H2O + Dianteisoheptadecanoylphosphatidylglycerophosphate -> Phosphate + H+ + Dianteisoheptadecanoylphosphatidylglycerol | cytosol | 3.1.3.27 | 2604 | -
isoheptadecanoyl-CDPdiacylglycerol:sn-glycerol-3-phosphate 3-phosphatidyltransferase | Glycerol-3-phosphate + CDP-1,2-diisoheptadecanoylglycerol <-> CMP + Diisoheptadecanoylphosphatidylglycerophosphate | cytosol | 2.7.8.5 | 2069 | -
isoheptadecanoyl-Phosphatidylglycerophosphate phosphohydrolase | H2O + Diisoheptadecanoylphosphatidylglycerophosphate -> Phosphate + H+ + Diisoheptadecanoylphosphatidylglycerol | cytosol | 3.1.3.27 | 2604 | -
glycerol-3-phosphate acyltransferase (C16:0) | 2 H+ + Glycerol-3-phosphate + Palmitoyl-ACP -> ACP + 1-hexadecanoyl-sn-glycerol 3-phosphate | cytosol | 2.3.1.15 | 3918 or 1665 | -
Lysophospholipase L1 (2-acylglycerophosphotidate, n-C16:1) (periplasm) | H2O + 1-hexadec-9-enoyl-sn-glycerol 3-phosphate <-> 2 H+ + Glycerol-3-phosphate + hexadecenoate | cytosol | 3.1.1.5 | 465 or 1262 or 2939 | -
isotetradecanoyl-CDPdiacylglycerol:sn-glycerol-3-phosphate 3-phosphatidyltransferase | Glycerol-3-phosphate + CDP-1,2-diisotetradecanoylglycerol <-> CMP + Diisotetradecanoylphosphatidylglycerophosphate | cytosol | 2.7.8.5 | 2069 | -
isotetradecanoyl-Phosphatidylglycerophosphate phosphohydrolase | H2O + Diisotetradecanoylphosphatidylglycerophosphate -> Phosphate + H+ + Diisotetradecanoylphosphatidylglycerol | cytosol | 3.1.3.27 | 2604 | -
Phosphatidylglycerol synthase (n-C12:0) | Glycerol-3-phosphate + CDP-1,2-didodecanoylglycerol <-> CMP + Phosphatidylglycerophosphate didodecanoyl | cytosol | 2.7.8.5 | 2069 | -
phosphatidylglycerol phosphate phosphatase (n-C14:0) | H2O + Phosphatidylglycerophosphate didodecanoyl -> Phosphate + H+ + Phosphatidylglycerol didodecanoyl | cytosol | 3.1.3.27 | 2604 | -
Phosphatidylglycerol synthase (n-C16:1) | Glycerol-3-phosphate + CDP-1,2-dihexadec-9-enoylglycerol <-> CMP + Phosphatidylglycerophosphate dihexadec-9-enoyl | cytosol | 2.7.8.5 | 2069 | -
phosphatidylglycerol phosphate phosphatase (n-C16:1) | H2O + Phosphatidylglycerophosphate dihexadec-9-enoyl -> Phosphate + H+ + Phosphatidylglycerol dihexadec-9-enoyl | cytosol | 3.1.3.27 | 2604 | -
Lysophospholipase L1 (2-acylglycerophosphoglycerol, n-C16:1) (periplasm) | H2O + 1-Acyl-sn-glycero-3-phosphoglycerol hexadec-9-enoyl <-> H+ + Glycerophosphoglycerol + hexadecenoate | cytosol | 3.1.1.5 | 465 or 1262 or 2939 | -
Glycerophosphodiester phosphodiesterase (Glycerophosphoglycerol) | H2O + Glycerophosphoglycerol -> H+ + Glycerol-3-phosphate + Glycerol | cytosol | 3.1.4.46 | 478 | -
Lysophospholipase L2 (2-acylglycerophosphoglycerol, n-C12:0) | H2O + 2-Acyl-sn-glycero-3-phosphoglycerol dodecanoyl <-> H+ + ddca + Glycerophosphoglycerol | cytosol | 3.1.1.5 | 465 or 1262 or 2939 | -
Lysophospholipase L1 (2-acylglycerophosphoethanolamine, n-C12:0) (periplasm) | H2O + 1-Acyl-sn-glycero-3-phosphoethanolamine dodecanoyl <-> H+ + Glycerophosphoethanolamine + ddca | cytosol | 3.1.1.5 | 465 or 1262 or 2939 | -
Lysophospholipase L2 (2-acylglycerophosphoethanolamine, n-C18:1) | H2O + 2-Acyl-sn-glycero-3-phosphoethanolamine octadec-11-enoyl <-> H+ + Glycerophosphoethanolamine + octadecenoate | cytosol | 3.1.1.5 | 465 or 1262 or 2939 | -
Lysophospholipase L2 (2-acylglycerophosphoethanolamine, n-C18:0) | H2O + 2-Acyl-sn-glycero-3-phosphoethanolamine (n-C18:0) <-> H+ + Glycerophosphoethanolamine + ocdca | cytosol | 3.1.1.5 | 465 or 1262 or 2939 | -
Lysophospholipase L1 (2-acylglycerophosphoethanolamine, n-C14:0) (periplasm) | H2O + 1-Acyl-sn-glycero-3-phosphoethanolamine tetradecanoyl <-> H+ + Glycerophosphoethanolamine + Myristic acid | cytosol | 3.1.1.5 | 465 or 1262 or 2939 | -
Lysophospholipase L1 (2-acylglycerophosphoethanolamine, n-C16:0) (periplasm) | H2O + 1-Acyl-sn-glycero-3-phosphoethanolamine hexadecanoyl <-> H+ + Palmitate + Glycerophosphoethanolamine | cytosol | 3.1.1.5 | 465 or 1262 or 2939 | -
Lysophospholipase L1 (2-acylglycerophosphoglycerol, n-C16:0) (periplasm) | H2O + 1-Acyl-sn-glycero-3-phosphoglycerol hexadecanoyl <-> H+ + Palmitate + Glycerophosphoglycerol | cytosol | 3.1.1.5 | 465 or 1262 or 2939 | -
Lysophospholipase L1 (2-acylglycerophosphoglycerol, n-C18:0) (periplasm) | H2O + 1-Acyl-sn-glycero-3-phosphoglycerol octadecanoyl <-> H+ + ocdca + Glycerophosphoglycerol | cytosol | 3.1.1.5 | 465 or 1262 or 2939 | -
Phospholipase A1 (phosphatidate, n-C18:0) (periplasm) | H2O + 1,2-dioctadecanoyl-sn-glycerol 3-phosphate <-> H+ + ocdca + 2-octadecanoyl-sn-glycerol 3-phosphate | cytosol | 3.1.1.32 | 2676 | -
Lysophospholipase L2 (2-acylglycerophosphoglycerol, n-C18:0) | H2O + 2-Acyl-sn-glycero-3-phosphoglycerol octadecanoyl <-> H+ + ocdca + Glycerophosphoglycerol | cytosol | 3.1.1.5 | 465 or 1262 or 2939 | -
Lysophospholipase L1 (2-acylglycerophosphoglycerol, n-C14:1) (periplasm) | H2O + 1-Acyl-sn-glycero-3-phosphoglycerol tetradec-7-enoyl <-> H+ + Glycerophosphoglycerol + tetradecenoate | cytosol | 3.1.1.5 | 465 or 1262 or 2939 | -
Lysophospholipase L2 (2-acylglycerophosphoglycerol, n-C14:0) | H2O + 2-Acyl-sn-glycero-3-phosphoglycerol tetradecanoyl <-> H+ + Glycerophosphoglycerol + Myristic acid | cytosol | 3.1.1.5 | 465 or 1262 or 2939 | -
Lysophospholipase L2 (2-acylglycerophosphoglycerol, n-C18:1) | H2O + 2-Acyl-sn-glycero-3-phosphoglycerol octadec-11-enoyl <-> H+ + Glycerophosphoglycerol + octadecenoate | cytosol | 3.1.1.5 | 465 or 1262 or 2939 | -
Lysophospholipase L1 (2-acylglycerophosphoglycerol, n-C12:0) (periplasm) | H2O + 1-Acyl-sn-glycero-3-phosphoglycerol dodecanoyl <-> H+ + ddca + Glycerophosphoglycerol | cytosol | 3.1.1.5 | 465 or 1262 or 2939 | -
Lysophospholipase L1 (2-acylglycerophosphoglycerol, n-C14:0) (periplasm) | H2O + 1-Acyl-sn-glycero-3-phosphoglycerol tetradecanoyl <-> H+ + Glycerophosphoglycerol + Myristic acid | cytosol | 3.1.1.5 | 465 or 1262 or 2939 | -
Lysophospholipase L1 (2-acylglycerophosphoglycerol, n-C18:1) (periplasm) | H2O + 1-Acyl-sn-glycero-3-phosphoglycerol octadec-11-enoyl <-> H+ + Glycerophosphoglycerol + octadecenoate | cytosol | 3.1.1.5 | 465 or 1262 or 2939 | -
Lysophospholipase L2 (2-acylglycerophosphoglycerol, n-C16:1) | H2O + 2-Acyl-sn-glycero-3-phosphoglycerol hexadec-9-enoyl <-> H+ + Glycerophosphoglycerol + hexadecenoate | cytosol | 3.1.1.5 | 465 or 1262 or 2939 | -
fatty-acid--CoA ligase (hexadecenoate), peroxisomal | ATP + CoA + hexadecenoate -> PPi + AMP + Hexadecenoyl-CoA | cytosol | - | 2502 or 3251 or 2279 or 2454 or 744 or 2455 or 781 | -
Lysophospholipase L2 (2-acylglycerophosphoethanolamine, n-C16:1) | H2O + 2-Acyl-sn-glycero-3-phosphoethanolamine hexadec-9-enoyl <-> H+ + Glycerophosphoethanolamine + hexadecenoate | cytosol | 3.1.1.5 | 465 or 1262 or 2939 | -
Lysophospholipase L1 (2-acylglycerophosphoethanolamine, n-C14:1) (periplasm) | H2O + 1-Acyl-sn-glycero-3-phosphoethanolamine tetradec-7-enoyl <-> H+ + Glycerophosphoethanolamine + tetradecenoate | cytosol | 3.1.1.5 | 465 or 1262 or 2939 | -
fatty-acid--CoA ligase (octadecenoate) | ATP + CoA + octadecenoate -> PPi + AMP + Octadecenoyl-CoA | cytosol | - | 2502 or 3251 or 2279 or 2454 or 744 or 2455 or 781 | -
aminopeptidase | H2O + gly-asp-L <-> Glycine + L-Aspartate | cytosol | 3.4.13.18 | 1614 or 1614 or 3567 or 2371 or 1948 or 977 or 3092 or 3178 | -
Gly-Phe aminopeptidase | H2O + Gly-Phe <-> Glycine + L-Phenylalanine | cytosol | 3.4.11.2 | 1614 or 1614 or 3567 or 2371 or 1948 or 977 or 3092 or 3178 | -
aminopeptidase | H2O + L-alanylglycine <-> Glycine + L-Alanine | cytosol | 3.4.13.18 | 1614 or 1614 or 3567 or 2371 or 1948 or 977 or 3092 or 3178 | -
Gly-Try aminopeptidase | H2O + Gly-Tyr <-> Glycine + L-Tyrosine | cytosol | 3.4.11.2 | 1614 or 1614 or 3567 or 2371 or 1948 or 977 or 3092 or 3178 | -
aminopeptidase | H2O + Gly-Gln <-> Glycine + L-Glutamine | cytosol | 3.4.13.18 | 1614 or 1614 or 3567 or 2371 or 1948 or 977 or 3092 or 3178 | -
Gly-Cys aminopeptidase | H2O + Gly-Cys <-> Glycine + L-Cysteine | cytosol | 3.4.11.2 | 1614 or 1614 or 3567 or 2371 or 1948 or 977 or 3092 or 3178 | -
methionyl aminopeptidase | H2O + gly-glu-L <-> L-Glutamate + Glycine | cytosol | - | 1614 or 1614 or 3567 or 2371 or 1948 or 977 or 3092 or 3178 | -